KBase model GCF_000319575.2: beta-Alanine metabolism
Organism: Spiribacter salinus M19-40
5 reactions and 5 genes.
The model file names no subsystems; reactions are grouped by the subsystem or pathway that their identifiers have in BiGG, VMH, KEGG or MetaCyc, so a group may be only a fragment of its pathway.

reaction | equation | compartment | EC | gene rule | PMID
rxn00501_c0: 3-Oxopropanoate:NAD+ oxidoreductase (decarboxylating, CoA-acetylating) | NAD + CoA + 3-Oxopropanoate ⇌ NADH + CO2 + Acetyl-CoA | cytosol | 1.2.1.18, 1.2.1.27 | SPISAL_RS08230 | -
rxn02181_c0: 3-Hydroxypropionyl-CoA hydro-lyase | 3-Hydroxypropanoyl-CoA ⇌ H2O + Acrylyl-CoA | cytosol | 4.2.1.116, 4.2.1.17 | SPISAL_RS05145 | -
rxn00346_c0: L-aspartate 1-carboxy-lyase (beta-alanine-forming) | L-Aspartate + H+ → CO2 + beta-Alanine | cytosol | 4.1.1.11, 4.1.1.15 | SPISAL_RS05050 | -
rxn00653_c0: 3-aminopropanal:NAD+ oxidoreductase | NADH + 2 H+ + beta-Alanine ⇌ H2O + NAD + 3-Aminopropanal | cytosol | 1.2.1.-, 1.2.1.19, 1.2.1.3 | SPISAL_RS05450 | -
rxn01791_c0: (R)-Pantoate:beta-alanine ligase (AMP-forming) | ATP + beta-Alanine + Pantoate → PPi + AMP + 2 H+ + PAN | cytosol | 6.3.2.1 | SPISAL_RS02680 | -